AGORA2 Atopobium vaginae DSM 15829: Pyrimidine synthesis
Organism: Atopobium vaginae DSM 15829
8 reactions and 11 genes.

1. aspartate carbamoyltransferase (ASPCT), EC 2.1.3.2
   L-aspartate + Carbamoyl phosphate => N-Carbamoyl-L-aspartate + H+ + phosphate  (cytosol)
   Genes: E3C_RS0101565
   Rhea 20016; KEGG R01397; MetaNetX MNXR96080

2. Dihydroorotase (DHORTS), EC 3.5.2.3
   (S)-dihydroorotate + H2O <=> N-Carbamoyl-L-aspartate + H+  (cytosol)
   Genes: E3C_RS0101560
   Rhea 24299; KEGG R01993; MetaNetX MNXR97428

3. CTP Synthase (Glutamine) (CTPS2), EC 6.3.4.2
   ATP + L-glutamine + H2O + UTP => ADP + CTP + L-glutamate + 2 H+ + phosphate  (cytosol)
   Genes: E3C_RS0102025
   Rhea 26429; KEGG R00573; MetaNetX MNXR96945

4. dihydoorotic acid dehydrogenase (quinone8) (DHORD2), EC 1.3.5.2
   (S)-dihydroorotate + Ubiquinone-8 => Orotate + Ubiquinol-8  (cytosol)
   Genes: E3C_RS0101555 and E3C_RS0101550
   MetaNetX MNXR68704

5. Orotidine-5-phosphate pyrophosphate phosphoribosyltransferase (OROTPT), EC 2.4.2.10
   Orotate + 5-Phospho-alpha-D-ribose 1-diphosphate => Orotidine 5-phosphate + Diphosphate  (cytosol)
   Genes: E3C_RS0102570
   MetaNetX MNXR69599

6. Orotidine-5-Phosphate Decarboxylase (OMPDC), EC 4.1.1.23
   H+ + Orotidine 5-phosphate => CO2 + UMP  (cytosol)
   Genes: E3C_RS0101545
   Rhea 11599; KEGG R00965; MetaNetX MNXR102190

7. dihydroorotic acid (menaquinone-8) (DHORD5), EC 1.3.5.2
   (S)-dihydroorotate + Menaquinone 8 => Menaquinol 8 + Orotate  (cytosol)
   Genes: E3C_RS0101550 and E3C_RS0101555
   MetaNetX MNXR26702

8. yUMP synthetase (YUMPS), EC 4.2.1.70
   alpha-D-Ribose 5-phosphate + uracil <=> H2O + Pseudouridine 5-phosphate  (cytosol)
   Genes: (E3C_RS0102555 and E3C_RS0102870) or (unknown gene and E3C_RS0105460 and unknown genes and E3C_RS0102825 and unknown gene)
   MetaNetX MNXR70083